One subsystem of AGORA 1.03 Pseudomonas monteilii QM, a genome-scale metabolic model of Pseudomonas monteilii QM: 209 reactions and 216 genes (part 2 of 2).

107. Hypoxanthine Transport
   Hypoxanthine [extracellular space] ⇌ Hypoxanthine [cytosol]
   Genes: g.24403.CDS.2218 or g.24403.CDS.315

108. L-isoleucine transport via ABC system
   ATP [cytosol] + H2O [cytosol] + L-isoleucine [extracellular space] → ADP [cytosol] + H+ [cytosol] + L-isoleucine [cytosol] + phosphate [cytosol]
   Genes: ((g.24403.CDS.2125 or g.24403.CDS.3576 or g.24403.CDS.2565 or g.24403.CDS.1506)) or ((g.24403.CDS.1950)) or ((g.24403.CDS.1054 or g.24403.CDS.2732 or g.24403.CDS.3927 or g.24403.CDS.2265)) or ((g.24403.CDS.1633 or g.24403.CDS.2195 or g.24403.CDS.3908)) or ((g.24403.CDS.2053 or g.24403.CDS.2372 or g.24403.CDS.3258 or g.24403.CDS.1231))

109. L-isoleucine reversible transport via proton symport
   H+ [extracellular space] + L-isoleucine [extracellular space] ⇌ H+ [cytosol] + L-isoleucine [cytosol]
   Genes: ((g.24403.CDS.213)) or ((g.24403.CDS.137))

110. Indole-3-acetate transport in via proton symport reversible
   H+ [extracellular space] + indole-3-acetate [extracellular space] ⇌ H+ [cytosol] + indole-3-acetate [cytosol]

111. Indole-3-pyruvate decarboxylase, EC 4.1.1.43, 4.1.1.74
   H+ + Indolepyruvate ⇌ CO2 + indol-3-ylacetaldehyde  (cytosol)
   Genes: g.24403.CDS.365

112. isethionate transport via ABC system
   ATP [cytosol] + H2O [cytosol] + Isethionic acid [extracellular space] → ADP [cytosol] + H+ [cytosol] + Isethionic acid [cytosol] + phosphate [cytosol]
   Genes: (g.24403.CDS.3118 or g.24403.CDS.4830 or g.24403.CDS.5138 or g.24403.CDS.3450) and (g.24403.CDS.5085 or g.24403.CDS.3323 or g.24403.CDS.3448) and (g.24403.CDS.3799 or g.24403.CDS.971 or g.24403.CDS.3913 or g.24403.CDS.3582)

113. Isobutyrate transport via proton symport
   H+ [extracellular space] + Isobutyrate, 2-Methylpropanoate [extracellular space] ⇌ H+ [cytosol] + Isobutyrate, 2-Methylpropanoate [cytosol]

114. Isovalerate transport via proton symport
   H+ [extracellular space] + Isovalerate, 3-Methylbutanoate [extracellular space] ⇌ H+ [cytosol] + Isovalerate, 3-Methylbutanoate [cytosol]

115. L-cysteate transport via ABC system
   L-cysteate(1-) [extracellular space] + ATP [cytosol] + H2O [cytosol] → L-cysteate(1-) [cytosol] + ADP [cytosol] + H+ [cytosol] + phosphate [cytosol]
   Genes: (g.24403.CDS.5138 or g.24403.CDS.3450 or g.24403.CDS.3118 or g.24403.CDS.4830) and (g.24403.CDS.3582 or g.24403.CDS.3913 or g.24403.CDS.971 or g.24403.CDS.3799) and (g.24403.CDS.3323 or g.24403.CDS.3448 or g.24403.CDS.5085)

116. L-leucine transport via ABC system
   ATP [cytosol] + H2O [cytosol] + L-leucine [extracellular space] → ADP [cytosol] + H+ [cytosol] + L-leucine [cytosol] + phosphate [cytosol]
   Genes: ((g.24403.CDS.2125 or g.24403.CDS.3576 or g.24403.CDS.2565 or g.24403.CDS.1506)) or ((g.24403.CDS.1950)) or ((g.24403.CDS.2265 or g.24403.CDS.3927 or g.24403.CDS.2732 or g.24403.CDS.1054)) or ((g.24403.CDS.3908 or g.24403.CDS.2195 or g.24403.CDS.1633)) or ((g.24403.CDS.2372 or g.24403.CDS.2053 or g.24403.CDS.3258 or g.24403.CDS.1231)) or ((g.24403.CDS.2127))

117. L-leucine reversible transport via proton symport
   H+ [extracellular space] + L-leucine [extracellular space] ⇌ H+ [cytosol] + L-leucine [cytosol]
   Genes: ((g.24403.CDS.213)) or ((g.24403.CDS.137))

118. L-Lactate Reversible Transport via Proton Symport
   H+ [extracellular space] + (S)-lactate [extracellular space] ⇌ H+ [cytosol] + (S)-lactate [cytosol]
   Genes: g.24403.CDS.1603

119. Transport of malonate [extraorganism-cytosol](secondary symport)
   Malonate [extracellular space] + Sodium [extracellular space] ⇌ Malonate [cytosol] + Sodium [cytosol]
   Genes: (g.24403.CDS.3384) and (g.24403.CDS.3542)

120. maltose transport via PEP:Pyr PTS
   Maltose [extracellular space] + Phosphoenolpyruvate [cytosol] → Maltose 6-phosphate [cytosol] + pyruvate [cytosol]
   Genes: (g.24403.CDS.2151) and (g.24403.CDS.2143)

121. Malate transport via proton symport (2 H)
   2 H+ [extracellular space] + (S)-malate(2-) [extracellular space] → 2 H+ [cytosol] + (S)-malate(2-) [cytosol]
   Genes: g.24403.CDS.873

122. L-malate reversible transport via proton symport
   H+ [extracellular space] + (S)-malate(2-) [extracellular space] ⇌ H+ [cytosol] + (S)-malate(2-) [cytosol]

123. D-mannose transport via PEP:Pyr PTS
   D-Mannose [extracellular space] + Phosphoenolpyruvate [cytosol] → D-Mannose 6-phosphate [cytosol] + pyruvate [cytosol]
   Genes: (g.24403.CDS.2151) and (g.24403.CDS.2143)

124. L-methionyl-L-alanine transport via ABC system
   ATP [cytosol] + H2O [cytosol] + L-methionyl-L-alanine [extracellular space] → ADP [cytosol] + H+ [cytosol] + L-methionyl-L-alanine [cytosol] + phosphate [cytosol]
   Genes: ((g.24403.CDS.450 or g.24403.CDS.4354)) or ((g.24403.CDS.2280 or g.24403.CDS.726 or g.24403.CDS.1862 or g.24403.CDS.2000 or g.24403.CDS.2896)) or ((g.24403.CDS.3304))

125. D-methionine transport via ABC system
   ATP [cytosol] + H2O [cytosol] + D-Methionine [extracellular space] → ADP [cytosol] + H+ [cytosol] + D-Methionine [cytosol] + phosphate [cytosol]
   Genes: (g.24403.CDS.3059 or g.24403.CDS.1170 or g.24403.CDS.1497) and (g.24403.CDS.3738 or g.24403.CDS.1228)

126. L-methionine S-oxide transport via ABC system
   ATP [cytosol] + H2O [cytosol] + L-Methionine Sulfoxide [extracellular space] → ADP [cytosol] + H+ [cytosol] + L-Methionine Sulfoxide [cytosol] + phosphate [cytosol]
   Genes: (g.24403.CDS.3738 or g.24403.CDS.1228) and (g.24403.CDS.1170 or g.24403.CDS.1497 or g.24403.CDS.3059)

127. L-methionine-S-oxide reductase, reversible
   L-Methionine Sulfoxide + Reduced thioredoxin ⇌ H2O + L-methionine + Oxidized thioredoxin  (cytosol)
   Genes: g.24403.CDS.3322

128. L-methionine reversible transport via proton symport
   H+ [extracellular space] + L-methionine [extracellular space] ⇌ H+ [cytosol] + L-methionine [cytosol]

129. L-methionine R-oxide transport via ABC system
   ATP [cytosol] + H2O [cytosol] + L-methionine-R-sulfoxide [extracellular space] → ADP [cytosol] + H+ [cytosol] + L-methionine-R-sulfoxide [cytosol] + phosphate [cytosol]
   Genes: (g.24403.CDS.1228 or g.24403.CDS.3738) and (g.24403.CDS.3059 or g.24403.CDS.1170 or g.24403.CDS.1497)

130. L-methionine transport via ABC system
   ATP [cytosol] + H2O [cytosol] + L-methionine [extracellular space] → ADP [cytosol] + H+ [cytosol] + L-methionine [cytosol] + phosphate [cytosol]
   Genes: (g.24403.CDS.3059 or g.24403.CDS.1497 or g.24403.CDS.1170) and (g.24403.CDS.1228 or g.24403.CDS.3738)

131. Menaquinone secretion (menaquinone 7)
   Menaquinone 7 [extracellular space] → Menaquinone 7 [cytosol]
   Genes: unknown gene

132. mannitol transport via PEP:Pyr PTS
   D-Mannitol [extracellular space] + Phosphoenolpyruvate [cytosol] → D-Mannitol 1-phosphate [cytosol] + pyruvate [cytosol]
   Genes: (g.24403.CDS.2151) and (g.24403.CDS.2143)

133. manganese transport in via proton symport
   H+ [extracellular space] + Mn2+ [extracellular space] → H+ [cytosol] + Mn2+ [cytosol]
   Genes: unknown gene

134. MOPS transport via ABC system
   ATP [cytosol] + H2O [cytosol] + 3-(n-Morpholino)Propanesulfonic Acid [extracellular space] → ADP [cytosol] + H+ [cytosol] + 3-(n-Morpholino)Propanesulfonic Acid [cytosol] + phosphate [cytosol]
   Genes: (g.24403.CDS.5138 or g.24403.CDS.3450 or g.24403.CDS.4830 or g.24403.CDS.3118) and (g.24403.CDS.3913 or g.24403.CDS.3582 or g.24403.CDS.3799 or g.24403.CDS.971) and (g.24403.CDS.3448 or g.24403.CDS.3323 or g.24403.CDS.5085)

135. methanesulfonate transport via ABC system (periplasm)
   ATP [cytosol] + H2O [cytosol] + methanesulfonate [extracellular space] → ADP [cytosol] + H+ [cytosol] + methanesulfonate [cytosol] + phosphate [cytosol]
   Genes: (g.24403.CDS.971 or g.24403.CDS.3799 or g.24403.CDS.3582 or g.24403.CDS.3913) and (g.24403.CDS.5085 or g.24403.CDS.3448 or g.24403.CDS.3323) and (g.24403.CDS.3450 or g.24403.CDS.5138 or g.24403.CDS.4830 or g.24403.CDS.3118)

136. Nicotinic acid transport by proton symport reversible
   H+ [cytosol] + Nicotinate [cytosol] ⇌ H+ [extracellular space] + Nicotinate [extracellular space]

137. Sodium Proton Antiporter (H:Na Is 1:1)
   H+ [extracellular space] + Sodium [cytosol] ⇌ H+ [cytosol] + Sodium [extracellular space]
   Genes: ((g.24403.CDS.836 or g.24403.CDS.2951)) or ((g.24403.CDS.3180 or g.24403.CDS.2717)) or ((g.24403.CDS.3912 or g.24403.CDS.2867)) or ((g.24403.CDS.3912 or g.24403.CDS.2867))

138. Transport of Ammonium ion
   Ammonium [extracellular space] ⇌ Ammonium [cytosol]
   Genes: g.24403.CDS.5131 or g.24403.CDS.4095 or g.24403.CDS.5118 or g.24403.CDS.1628

139. NMN permease
   NMN [extracellular space] → NMN [cytosol]
   Genes: g.24403.CDS.3187

140. nitrate transport via ABC system
   ATP [cytosol] + H2O [cytosol] + Nitrate [extracellular space] → ADP [cytosol] + H+ [cytosol] + Nitrate [cytosol] + phosphate [cytosol]
   Genes: g.24403.CDS.3001 or g.24403.CDS.3399 or g.24403.CDS.3977 or g.24403.CDS.3345 or g.24403.CDS.5166

141. nitrate transport in via proton symport
   H+ [extracellular space] + Nitrate [extracellular space] → H+ [cytosol] + Nitrate [cytosol]
   Genes: g.24403.CDS.4524 or g.24403.CDS.800 or g.24403.CDS.3179 or g.24403.CDS.239

142. O2 Transport (Diffusion)
   O2 [extracellular space] ⇌ O2 [cytosol]
   Genes: unknown gene

143. Octadecanoate transport via proton symport
   H+ [extracellular space] + octadecanoate (n-C18:0) [extracellular space] → H+ [cytosol] + octadecanoate (n-C18:0) [cytosol]
   Genes: g.24403.CDS.4056

144. phenylacetate transport in via proton symporter
   H+ [extracellular space] + phenylacetate [extracellular space] ⇌ H+ [cytosol] + phenylacetate [cytosol]

145. Lead (Pb+2) ABC transporter
   ATP [cytosol] + H2O [cytosol] + Lead [cytosol] → ADP [cytosol] + H+ [cytosol] + Lead [extracellular space] + phosphate [cytosol]
   Genes: g.24403.CDS.1342 or g.24403.CDS.3376 or g.24403.CDS.1218 or g.24403.CDS.4455

146. L-phenylalanine reversible transport via proton symport
   H+ [extracellular space] + L-phenylalanine [extracellular space] ⇌ H+ [cytosol] + L-phenylalanine [cytosol]
   Genes: g.24403.CDS.2623 or g.24403.CDS.650 or g.24403.CDS.460

147. phosphate transport via ABC system, EC 3.6.3.27
   ATP [cytosol] + H2O [cytosol] + phosphate [extracellular space] → ADP [cytosol] + H+ [cytosol] + 2 phosphate [cytosol]
   Genes: (g.24403.CDS.3820 or g.24403.CDS.1938) and (g.24403.CDS.3540 or g.24403.CDS.1221) and (g.24403.CDS.591 or g.24403.CDS.3528 or g.24403.CDS.1166) and (g.24403.CDS.1257 or g.24403.CDS.3577)

148. Transport of Orthophosphate
   H+ [extracellular space] + phosphate [extracellular space] ⇌ H+ [cytosol] + phosphate [cytosol]
   Genes: g.24403.CDS.2089

149. PIt7ir
   3 Sodium [extracellular space] + phosphate [extracellular space] → 3 Sodium [cytosol] + phosphate [cytosol]
   Genes: g.24403.CDS.1943

150. Diphosphate export via proton symport
   H+ [cytosol] + Diphosphate [cytosol] → H+ [extracellular space] + Diphosphate [extracellular space]
   Genes: g.24403.CDS.2089

151. 3-phenylpropionate transport via proton symport, reversible
   H+ [extracellular space] + Phenylpropanoate [extracellular space] ⇌ H+ [cytosol] + Phenylpropanoate [cytosol]
   Genes: g.24403.CDS.4903

152. Transport of Proline via Pat4
   L-proline [extracellular space] ⇌ L-proline [cytosol]
   Genes: g.24403.CDS.3748 or g.24403.CDS.1851 or g.24403.CDS.1927 or g.24403.CDS.3685 or g.24403.CDS.5089 or g.24403.CDS.514

153. L-proline transport via ABC system
   ATP [cytosol] + H2O [cytosol] + L-proline [extracellular space] → ADP [cytosol] + H+ [cytosol] + phosphate [cytosol] + L-proline [cytosol]
   Genes: ((g.24403.CDS.3080)) or ((g.24403.CDS.2769 or g.24403.CDS.3169 or g.24403.CDS.3383 or g.24403.CDS.1949))

154. L proline transport in via proton symport
   H+ [extracellular space] + L-proline [extracellular space] → H+ [cytosol] + L-proline [cytosol]

155. Na+/Proline-L Symporter
   Sodium [extracellular space] + L-proline [extracellular space] → Sodium [cytosol] + L-proline [cytosol]
   Genes: g.24403.CDS.1422

156. Putrescine-ABC transport, EC 3.6.3.31
   ATP [cytosol] + H2O [cytosol] + Putrescine [extracellular space] → ADP [cytosol] + H+ [cytosol] + phosphate [cytosol] + Putrescine [cytosol]
   Genes: (g.24403.CDS.2114 or g.24403.CDS.5046) and (g.24403.CDS.5096 or g.24403.CDS.2223) and (g.24403.CDS.2298 or g.24403.CDS.5013) and (g.24403.CDS.1768) and (g.24403.CDS.1117) and (g.24403.CDS.1488) and (g.24403.CDS.5236 or g.24403.CDS.2650)

157. putrescine transport in via proton symport
   H+ [extracellular space] + Putrescine [extracellular space] → H+ [cytosol] + Putrescine [cytosol]
   Genes: g.24403.CDS.3949

158. Pyridoxamine transport via ECF transporter
   ATP [cytosol] + H2O [cytosol] + Pyridoxamine [extracellular space] → ADP [cytosol] + H+ [cytosol] + phosphate [cytosol] + Pyridoxamine [cytosol]

159. Pyridoxine transport via ECF transporter
   ATP [cytosol] + H2O [cytosol] + Pyridoxine [extracellular space] → ADP [cytosol] + H+ [cytosol] + phosphate [cytosol] + Pyridoxine [cytosol]

160. Pyridoxal transport via ECF transporter
   ATP [cytosol] + H2O [cytosol] + Pyridoxal [extracellular space] → ADP [cytosol] + H+ [cytosol] + phosphate [cytosol] + Pyridoxal [cytosol]

161. salicin transport via PEP:Pyr PTS
   Phosphoenolpyruvate [cytosol] + Salicin [extracellular space] → pyruvate [cytosol] + Salicin 6-phosphate [cytosol]
   Genes: (g.24403.CDS.2151) and (g.24403.CDS.2143)

162. D sorbitol transport via PEPPyr PTS
   Phosphoenolpyruvate [cytosol] + D-glucitol [extracellular space] → pyruvate [cytosol] + D-Sorbitol 6-phosphate [cytosol]
   Genes: (g.24403.CDS.2151) and (g.24403.CDS.2143)

163. L-serine reversible transport via proton symport
   H+ [extracellular space] + L-serine [extracellular space] ⇌ H+ [cytosol] + L-serine [cytosol]
   Genes: ((g.24403.CDS.2202 or g.24403.CDS.1671 or g.24403.CDS.1316 or g.24403.CDS.4499)) or ((g.24403.CDS.3716))

164. sulfite transport via permease
   Sulfite [extracellular space] ⇌ Sulfite [cytosol]

165. sulfate transport in via proton symport
   H+ [extracellular space] + sulfate [extracellular space] ⇌ H+ [cytosol] + sulfate [cytosol]
   Genes: g.24403.CDS.272 or g.24403.CDS.2953 or g.24403.CDS.2826 or g.24403.CDS.1848 or g.24403.CDS.2165

166. spermidine transport via ABC system, EC 3.6.3.31
   ATP [cytosol] + H2O [cytosol] + Spermidine [extracellular space] → ADP [cytosol] + H+ [cytosol] + phosphate [cytosol] + Spermidine [cytosol]
   Genes: (g.24403.CDS.1117) and (g.24403.CDS.1488) and (g.24403.CDS.2650 or g.24403.CDS.5236) and (g.24403.CDS.5046 or g.24403.CDS.2114) and (g.24403.CDS.5013 or g.24403.CDS.2298) and (g.24403.CDS.1768) and (g.24403.CDS.5096 or g.24403.CDS.2223)

167. Dopamine transport out via proton symport
   H+ [cytosol] + serotonin(1+) [cytosol] → H+ [extracellular space] + serotonin(1+) [extracellular space]

168. sucrose transport via PEP:Pyr PTS
   Phosphoenolpyruvate [cytosol] + Sucrose [extracellular space] → pyruvate [cytosol] + Sucrose 6-phosphate [cytosol]
   Genes: (g.24403.CDS.2151) and (g.24403.CDS.2143)

169. sulfoacetate transport via ABC system
   ATP [cytosol] + H2O [cytosol] + sulfoacetate [extracellular space] → ADP [cytosol] + H+ [cytosol] + phosphate [cytosol] + sulfoacetate [cytosol]
   Genes: (g.24403.CDS.5138 or g.24403.CDS.3450 or g.24403.CDS.4830 or g.24403.CDS.3118) and (g.24403.CDS.5085 or g.24403.CDS.3448 or g.24403.CDS.3323) and (g.24403.CDS.3799 or g.24403.CDS.971 or g.24403.CDS.3582 or g.24403.CDS.3913)

170. sulfate transport via ABC system, EC 3.6.3.25
   ATP [cytosol] + H2O [cytosol] + sulfate [extracellular space] → ADP [cytosol] + H+ [cytosol] + phosphate [cytosol] + sulfate [cytosol]
   Genes: ((g.24403.CDS.2624)) or ((g.24403.CDS.1264) and (g.24403.CDS.1055) and (g.24403.CDS.1466) and (g.24403.CDS.1320))

171. taurine transport via ABC system, EC 3.6.3.36
   ATP [cytosol] + H2O [cytosol] + Taurine [extracellular space] → ADP [cytosol] + H+ [cytosol] + phosphate [cytosol] + Taurine [cytosol]
   Genes: ((g.24403.CDS.3450 or g.24403.CDS.5138 or g.24403.CDS.3118 or g.24403.CDS.4830) and (g.24403.CDS.5085 or g.24403.CDS.3448 or g.24403.CDS.3323) and (g.24403.CDS.3913 or g.24403.CDS.3582 or g.24403.CDS.971 or g.24403.CDS.3799)) or ((g.24403.CDS.5166 or g.24403.CDS.3399 or g.24403.CDS.3001 or g.24403.CDS.3977 or g.24403.CDS.3345)) or ((g.24403.CDS.3245 or g.24403.CDS.3354)) or ((g.24403.CDS.3869 or g.24403.CDS.3812)) or ((g.24403.CDS.3594 or g.24403.CDS.3210))

172. thiamine transport via ABC system
   ATP [cytosol] + H2O [cytosol] + Thiamin [extracellular space] → ADP [cytosol] + H+ [cytosol] + phosphate [cytosol] + Thiamin [cytosol]
   Genes: g.24403.CDS.4988

173. Thiamine Transport in via Proton Antiport
   H+ [cytosol] + Thiamin [extracellular space] ⇌ H+ [extracellular space] + Thiamin [cytosol]
   Genes: g.24403.CDS.5067 or g.24403.CDS.2056 or g.24403.CDS.5176 or g.24403.CDS.807

174. L-threonine reversible transport via proton symport
   H+ [extracellular space] + L-threonine [extracellular space] ⇌ H+ [cytosol] + L-threonine [cytosol]

175. trehalose transport via PEP:Pyr PTS, EC 2.7.1.69
   Phosphoenolpyruvate [cytosol] + Trehalose [extracellular space] → pyruvate [cytosol] + alpha,alpha-Trehalose 6-phosphate [cytosol]
   Genes: (g.24403.CDS.2143) and (g.24403.CDS.2151)

176. L-tryptophan reversible transport via proton symport
   H+ [extracellular space] + L-tryptophan [extracellular space] ⇌ H+ [cytosol] + L-tryptophan [cytosol]
   Genes: g.24403.CDS.2623 or g.24403.CDS.650 or g.24403.CDS.460

177. Tryptamine transport out via proton symport
   H+ [cytosol] + tryptaminium [cytosol] → H+ [extracellular space] + tryptaminium [extracellular space]

178. thiosulfate transport via ABC system, EC 3.6.3.25
   ATP [cytosol] + H2O [cytosol] + thiosulfate(2-) [extracellular space] → ADP [cytosol] + H+ [cytosol] + phosphate [cytosol] + thiosulfate(2-) [cytosol]
   Genes: ((g.24403.CDS.1264)) or ((g.24403.CDS.1320))

179. Tetradecanoate transport via proton symport
   H+ [extracellular space] + tetradecanoate (n-C14:0) [extracellular space] → H+ [cytosol] + tetradecanoate (n-C14:0) [cytosol]
   Genes: g.24403.CDS.4056

180. Tyramine transport in via proton symport reversible
   H+ [extracellular space] + tyraminium [extracellular space] ⇌ H+ [cytosol] + tyraminium [cytosol]

181. L-tyrosine reversible transport via proton symport
   H+ [extracellular space] + L-tyrosine [extracellular space] ⇌ H+ [cytosol] + L-tyrosine [cytosol]
   Genes: g.24403.CDS.650 or g.24403.CDS.460 or g.24403.CDS.2623

182. uracil transport in via proton symport
   H+ [extracellular space] + uracil [extracellular space] → H+ [cytosol] + uracil [cytosol]
   Genes: ((g.24403.CDS.5067 or g.24403.CDS.807 or g.24403.CDS.5176 or g.24403.CDS.2056)) or ((g.24403.CDS.2336))

183. Urea Transport via Facilitate Diffusion
   Urea [extracellular space] ⇌ Urea [cytosol]
   Genes: g.24403.CDS.630

184. L-valine transport via ABC system
   ATP [cytosol] + H2O [cytosol] + L-valine [extracellular space] → ADP [cytosol] + H+ [cytosol] + phosphate [cytosol] + L-valine [cytosol]
   Genes: ((g.24403.CDS.2125 or g.24403.CDS.1506 or g.24403.CDS.2565 or g.24403.CDS.3576)) or ((g.24403.CDS.1950)) or ((g.24403.CDS.1054 or g.24403.CDS.2265 or g.24403.CDS.2732 or g.24403.CDS.3927)) or ((g.24403.CDS.1633 or g.24403.CDS.3908 or g.24403.CDS.2195)) or ((g.24403.CDS.1231 or g.24403.CDS.2053 or g.24403.CDS.2372 or g.24403.CDS.3258))

185. L-valine reversible transport via proton symport
   H+ [extracellular space] + L-valine [extracellular space] ⇌ H+ [cytosol] + L-valine [cytosol]
   Genes: ((g.24403.CDS.213)) or ((g.24403.CDS.137))

186. xanthine transport in via proton symport
   H+ [extracellular space] + Xanthine [extracellular space] → H+ [cytosol] + Xanthine [cytosol]
   Genes: g.24403.CDS.445

187. Active Transport
   Citrate [extracellular space] + H+ [extracellular space] ⇌ Citrate [cytosol] + H+ [cytosol]
   Genes: g.24403.CDS.4

188. Major Facilitator (Mfs) Tcdb:2.A.18.6.3
   L-glutamate(1-) [extracellular space] + Sodium [extracellular space] → L-glutamate(1-) [cytosol] + Sodium [cytosol]
   Genes: g.24403.CDS.2414

189. Major Facilitator(MFS) TCDB:2.A.1.14.6
   Chloride [extracellular space] ⇌ Chloride [cytosol]
   Genes: unknown gene

190. L-aspartate transport via ABC system, EC 3.6.3.21
   L-aspartate(1-) [extracellular space] + ATP [cytosol] + H2O [cytosol] → ADP [cytosol] + L-aspartate(1-) [cytosol] + H+ [cytosol] + phosphate [cytosol]
   Genes: (g.24403.CDS.2765 or g.24403.CDS.2111) and (g.24403.CDS.2987 or g.24403.CDS.2726) and (g.24403.CDS.1975) and (g.24403.CDS.2928 or g.24403.CDS.2103)

191. Aspartate transport via proton symport (2 H)
   L-aspartate(1-) [extracellular space] + 2 H+ [extracellular space] ⇌ L-aspartate(1-) [cytosol] + 2 H+ [cytosol]
   Genes: g.24403.CDS.873

192. Diffusion of Aspartate into Blood
   L-aspartate(1-) [cytosol] → L-aspartate(1-) [extracellular space]

193. Copper transport via ABC system, EC 3.6.3.4
   ATP [cytosol] + Cu2+ [extracellular space] + H2O [cytosol] → ADP [cytosol] + Cu2+ [cytosol] + H+ [cytosol] + phosphate [cytosol]
   Genes: g.24403.CDS.3376 or g.24403.CDS.768 or g.24403.CDS.1218 or g.24403.CDS.4455 or g.24403.CDS.1342

194. Copper export via ATPase, EC 3.6.3, 3.6.3.4
   ATP [cytosol] + Cu2+ [cytosol] + H2O [cytosol] → ADP [cytosol] + Cu2+ [extracellular space] + H+ [cytosol] + phosphate [cytosol]
   Genes: g.24403.CDS.3376 or g.24403.CDS.768 or g.24403.CDS.1218 or g.24403.CDS.4455 or g.24403.CDS.1342

195. Fumarate transport via diffusion
   Fumarate [cytosol] ⇌ Fumarate [extracellular space]

196. Fumarate transport via proton symport (2 H)
   Fumarate [extracellular space] + 2 H+ [extracellular space] → Fumarate [cytosol] + 2 H+ [cytosol]
   Genes: g.24403.CDS.873

197. L-lysine transport via ABC system, EC 3.6.3.21
   ATP [cytosol] + H2O [cytosol] + L-lysinium(1+) [extracellular space] → ADP [cytosol] + H+ [cytosol] + L-lysinium(1+) [cytosol] + phosphate [cytosol]
   Genes: g.24403.CDS.1213

198. L-lysine reversible transport via proton symport
   H+ [extracellular space] + L-lysinium(1+) [extracellular space] ⇌ H+ [cytosol] + L-lysinium(1+) [cytosol]

199. L-lysine transport out via proton antiport (cytoplasm to extracellular)
   H+ [extracellular space] + L-lysinium(1+) [cytosol] → H+ [cytosol] + L-lysinium(1+) [extracellular space]
   Genes: g.24403.CDS.5133 or g.24403.CDS.3166 or g.24403.CDS.3753 or g.24403.CDS.3512 or g.24403.CDS.4469 or g.24403.CDS.5177

200. magnesium transport via ABC system, EC 3.6.3.2
   ATP [cytosol] + H2O [cytosol] + magnesium [extracellular space] → ADP [cytosol] + H+ [cytosol] + magnesium [cytosol] + phosphate [cytosol]
   Genes: unknown gene

201. magnesium transport in/out via permease (no H+)
   magnesium [cytosol] ⇌ magnesium [extracellular space]
   Genes: ((g.24403.CDS.1559 or g.24403.CDS.291)) or ((g.24403.CDS.4278))

202. nitrite transport in via proton symport, reversible
   H+ [extracellular space] + Nitrite [extracellular space] ⇌ H+ [cytosol] + Nitrite [cytosol]
   Genes: g.24403.CDS.3179 or g.24403.CDS.239 or g.24403.CDS.4524 or g.24403.CDS.800

203. nitrate transport in via nitrite antiport
   Nitrite [cytosol] + Nitrate [extracellular space] → Nitrite [extracellular space] + Nitrate [cytosol]

204. propionate transport in via proton symport irreversible
   H+ [extracellular space] + propionate [extracellular space] → H+ [cytosol] + propionate [cytosol]

205. Propionate transport via proton symport reversible
   H+ [cytosol] + propionate [cytosol] ⇌ H+ [extracellular space] + propionate [extracellular space]

206. D-ribose transport out via ABC system
   ATP [cytosol] + H2O [cytosol] + D-ribose [cytosol] → ADP [cytosol] + H+ [cytosol] + phosphate [cytosol] + D-ribose [extracellular space]
   Genes: (g.24403.CDS.568) and (g.24403.CDS.294) and (g.24403.CDS.705) and (g.24403.CDS.672)

207. D-ribose transport via ABC system, EC 3.6.3.17
   ATP [cytosol] + H2O [cytosol] + D-ribose [extracellular space] → ADP [cytosol] + H+ [cytosol] + phosphate [cytosol] + D-ribose [cytosol]
   Genes: (g.24403.CDS.705) and (g.24403.CDS.568) and (g.24403.CDS.294) and (g.24403.CDS.672)

208. Succinate transport via diffusion
   Succinate [cytosol] ⇌ Succinate [extracellular space]

209. succinate transport via proton symport (2 H)
   2 H+ [extracellular space] + Succinate [extracellular space] → 2 H+ [cytosol] + Succinate [cytosol]
   Genes: g.24403.CDS.873

Subsystem: Transport, extracellular